One subsystem of output_orthofinder_from_HS (PaulineGHG/aucomana), a genome-scale metabolic model of an organism or community that the file does not name: 6 reactions and 1 gene.

reaction | equation | compartment | EC | gene rule | PMID
methionine aminopeptidase, type I | an N-terminal-L-methionyl-L-alanyl-[protein] + H2O -> an N-terminal L-alanyl-[protein] + L-methionine | cytosol | - | SF0158 | -
methionine aminopeptidase, type I | an N-terminal-L-methionyl-L-cysteinyl-[protein] + H2O -> an N-terminal L-cysteinyl-[protein] + L-methionine | cytosol | - | SF0158 | -
methionine aminopeptidase, type I | an N-terminal-L-methionyl-glycyl-[protein] + H2O -> an N-terminal glycyl-[protein] + L-methionine | cytosol | - | SF0158 | -
methionine aminopeptidase, type I | an N-terminal-L-methionyl-L-seryl-[protein] + H2O -> an N-terminal L-seryl-[protein] + L-methionine | cytosol | - | SF0158 | -
methionine aminopeptidase, type I | an N-terminal-L-methionyl-L-threonyl-[protein] + H2O -> an N-terminal L-threonyl-[protein] + L-methionine | cytosol | - | SF0158 | -
methionine aminopeptidase, type I | an N-terminal-L-methionyl-L-valyl-[protein] + H2O -> an N-terminal L-valyl-[protein] + L-methionine | cytosol | - | SF0158 | -

Subsystem: Ac/N-end rule pathway